Reactions with no subsystem in an organism or community that the file does not name (part 2 of 2)
Subsystem of GCA_000165735.1 (dienerlab/2026_strain_course), a genome-scale metabolic model of an organism or community that the file does not name. It holds 412 reactions and 55 genes.

- Nitrous oxide [cytosol] <-> Nitrous oxide [extracellular space]. nitrious oxide transport via diffusion (extracellular to periplasm), no gene assigned.
- NO [cytosol] <-> NO [extracellular space]. nitric oxide transport via diffusion (extracellular to periplasm), no gene assigned.
- Propanal [cytosol] <-> Propanal [extracellular space]. propanal transport via diffusion (extracellular to periplasm), no gene assigned.
- (CH3)3NO [cytosol] <-> (CH3)3NO [extracellular space]. Trimethylamine N-oxide transport via diffusion (extracellular to periplasm), no gene assigned.
- MTTL [extracellular space] <-> MTTL [cytosol]. Methanethiol Transport, no gene assigned.
- Methane [extracellular space] <-> Methane [cytosol]. Methane Transport, no gene assigned.
- H+ [extracellular space] + CO [cytosol] <-> H+ [cytosol] + CO [extracellular space]. CO transporter via diffusion, no gene assigned.
- Methanol [extracellular space] <-> Methanol [cytosol]. Methanol diffusion, no gene assigned.
- NAD + Methanol <-> H+ + NADH + Formaldehyde in the cytosol. methanol:NAD+ oxidoreductase (EC 1.1.1.244), no gene assigned.
- Formaldehyde [cytosol] <-> Formaldehyde [extracellular space]. formaldehyde transport via diffusion (extracellular to periplasm), no gene assigned.
- N2 [extracellular space] <-> N2 [cytosol]. Nitrogen exchange, diffusion, no gene assigned.
- hn [extracellular space] <-> hn [cytosol]. Ex16, no gene assigned.
- n-Butanol [cytosol] <-> n-Butanol [extracellular space]. TrnRxn_cpd03662, no gene assigned.
- Acetone [cytosol] <-> Acetone [extracellular space]. Acetone diffusion, no gene assigned.
- 1,3-Propanediol [cytosol] <-> 1,3-Propanediol [extracellular space]. rxn90023_c0, no gene assigned.
- Skatole [extracellular space] <-> Skatole [cytosol]. skatole diffusion, no gene assigned.
- H+ [extracellular space] + Butyrate [extracellular space] <-> H+ [cytosol] + Butyrate [cytosol]. Butyrate transport via proton symport, reversible, no gene assigned.
- ATP + NAD -> H+ + ADP + NADP in the cytosol. ATP:NAD+ 2'-phosphotransferase (EC 2.7.1.23), no gene assigned.
- H+ + H2CO3 <-> H2O + CO2 in the cytosol. carbonate hydro-lyase (carbon-dioxide-forming) (EC 4.2.1.1), no gene assigned.
- Glyceraldehyde3-phosphate + Sedoheptulose7-phosphate <-> ribose-5-phosphate + D-Xylulose5-phosphate in the cytosol. Sedoheptulose-7-phosphate:D-glyceraldehyde-3-phosphate glycolaldehyde transferase (EC 2.2.1.1), no gene assigned.
- ribose-5-phosphate <-> D-Ribulose5-phosphate in the cytosol. D-ribose-5-phosphate aldose-ketose-isomerase (EC 5.3.1.6), no gene assigned.
- H2O + H+ + Guanine -> NH3 + XAN in the cytosol. Guanine aminohydrolase (EC 3.5.4.3), no gene assigned.
- H+ [extracellular space] + XAN [extracellular space] <-> H+ [cytosol] + XAN [cytosol]. Xanthine ion-coupled transport (EC 2.A.40.-.-), no gene assigned.
- H+ + ATP + dTMP <-> ADP + dTDP in the cytosol. ATP:dTMP phosphotransferase (EC 2.7.4.13, 2.7.4.12), no gene assigned.
- ATP + dTDP <-> ADP + TTP in the cytosol. ATP:dTDP phosphotransferase (EC 2.7.4.6), no gene assigned.
- ATP + Phosphopantetheine <-> PPi + Dephospho-CoA in the cytosol. ATP:pantetheine-4'-phosphate adenylyltransferase (EC 2.7.7.3), no gene assigned.
- ATP + Dephospho-CoA -> H+ + ADP + CoA in the cytosol. ATP:dephospho-CoA 3'-phosphotransferase (EC 2.7.1.24), no gene assigned.
- Sedoheptulose7-phosphate <-> D-Glycero-D-manno-heptose7-phosphate in the cytosol. D-glycero-beta-D-manno-heptose-7-phosphate aldose-ketose-isomerase (EC 5.3.1.28), no gene assigned.
- H2O + D-Glycero-D-manno-heptose1-7-bisphosphate -> Phosphate + D-Glycero-D-manno-heptose1-phosphate in the cytosol. D-glycero-beta-D-manno-heptose 1,7-bisphosphate 7-phosphohydrolase (EC 3.1.3.82), no gene assigned.
- H2O [cytosol] + ATP [cytosol] + Sulfate [extracellular space] -> Phosphate [cytosol] + H+ [cytosol] + ADP [cytosol] + Sulfate [cytosol]. sulfate-transporting ATPase (EC 3.6.3.25), no gene assigned.
- H2O [cytosol] + ATP [cytosol] + Thiamin [extracellular space] -> Phosphate [cytosol] + H+ [cytosol] + ADP [cytosol] + Thiamin [cytosol]. thiamine transport via ABC system (EC 7.6.2.p), no gene assigned.
- ATP + Thiamin -> H+ + TPP + AMP in the cytosol. ATP:thiamine diphosphotransferase (EC 2.7.6.2), no gene assigned.
- H+ [extracellular space] + Thiamin [extracellular space] <-> H+ [cytosol] + Thiamin [cytosol]. Thiamine transporter, no gene assigned.
- H+ [extracellular space] + HYXN [extracellular space] <-> H+ [cytosol] + HYXN [cytosol]. Hypoxanthine ion-coupled transport, no gene assigned.
- 17 H+ + 6 Malonyl-CoA + 12 NADPH + Isovaleryl-CoA -> 5 H2O + 6 CO2 + 7 CoA + 12 NADP + fa11 in the cytosol. b-ketoacyl synthetase (Iso-C17:0), no gene assigned.
- ATP + CoA + fa11 -> PPi + AMP + fa11coa in the cytosol. FACOAL170(ISO) (EC 6.2.1.3), no gene assigned.
- 17 H+ + 6 Malonyl-CoA + 12 NADPH + 2-Methylbutyryl-CoA -> 5 H2O + 6 CO2 + 7 CoA + 12 NADP + fa12 in the cytosol. b-ketoacyl synthetase (Anteiso-C17:0), no gene assigned.
- ATP + CoA + fa12 -> PPi + AMP + fa12coa in the cytosol. FACOAL170(anteiso) (EC 6.2.1.3), no gene assigned.
- H+ [extracellular space] + Chorismate [extracellular space] <-> H+ [cytosol] + Chorismate [cytosol]. chorismate transport in/out via proton symport, no gene assigned.
- Chorismate <-> Isochorismate in the cytosol. Chorismate hydroxymutase (EC 5.4.4.2, 5.4.99.6), no gene assigned.
- H+ + 2-Oxoglutarate + Isochorismate -> CO2 + Pyruvate + SHCHC in the cytosol. menaquinone biosynthesis protein-related (EC 2.5.1.64, 4.1.1.71, 4.1.3.-), no gene assigned.
- SHCHC -> H2O + Succinylbenzoate in the cytosol. (1R,6R)-6-hydroxy-2-succinylcyclohexa-2,4-diene-1-carboxylate hydrolyase (2-succinylbenzoate-forming) (EC 4.2.1.113), no gene assigned.
- ATP + CoA + Succinylbenzoate -> PPi + H+ + AMP + Succinylbenzoyl-CoA in the cytosol. O-Succinylbenzoate:CoA ligase (AMP-forming) (EC 6.2.1.26), no gene assigned.
- Succinylbenzoyl-CoA -> CoA + 1-4-Dihydroxy-2-naphthoate in the cytosol. O-Succinylbenzoyl-CoA 1,4-dihydroxy-2-naphthoate-lyase (EC 4.1.3.36), no gene assigned.
- 1-4-Dihydroxy-2-naphthoate + Farnesylfarnesylgeraniol -> PPi + CO2 + 2-Demethylmenaquinol 8 in the cytosol. 1,4-dihydroxy-2-naphthoate octaprenyltransferase (EC 2.5.1.74), no gene assigned.
- NH3 + Chorismate -> H2O + H+ + Pyruvate + Anthranilate in the cytosol. chorismate pyruvate-lyase (amino-accepting; anthranilate-forming) (EC 4.1.3.27), no gene assigned.
- Chorismate -> Prephenate in the cytosol. Chorismate pyruvatemutase (EC 5.4.99.5), no gene assigned.
- NAD + Prephenate -> CO2 + NADH + p-hydroxyphenylpyruvate in the cytosol. Prephenate:NAD+ oxidoreductase(decarboxylating) (EC 1.3.1.12), no gene assigned.
- NAD + HPL <-> H+ + NADH + p-hydroxyphenylpyruvate in the cytosol. 4-hydroxyphenyllactate:NAD+ oxidoreductase (EC 1.1.1.110), no gene assigned.
- UDP-3-O-(beta-hydroxymyristoyl)-D-glucosamine + HMA -> H+ + UDP-2,3-bis(3-hydroxytetradecanoyl)glucosamine + ACP in the cytosol. (3R)-3-hydroxymyristoyl-[acyl-carrier protein]:UDP-3-O-[(3R)-3-hydroxymyristoyl]-alpha-D-glucosamine N-acetyltransferase (EC 2.3.1.191), no gene assigned.
- H2O + UDP-2,3-bis(3-hydroxytetradecanoyl)glucosamine -> 2 H+ + UMP + Lipid X in the cytosol. UDP-2,3-bis[(3R)-3-hydroxymyristoyl]-alpha-D-glucosamine 2,3-bis[(3R)-3-hydroxymyristoyl]-beta-D-glucosaminyl 1-phosphate phosphohydrolase (EC 3.6.1.54), no gene assigned.
- H2O + UMP -> Phosphate + Uridine in the cytosol. Uridine 5'-monophosphate phosphohydrolase (EC 3.1.3.5), no gene assigned.
- Uridine + dUTP -> H+ + UMP + dUDP in the cytosol. dUTP:uridine 5'-phosphotransferase (EC 2.7.1.48, 2.7.1.213), no gene assigned.
- ATP + dUDP <-> ADP + dUTP in the cytosol. ATP:dUDP phosphotransferase (EC 2.7.4.6), no gene assigned.
- H2O + dUTP -> PPi + 2 H+ + dUMP in the cytosol. dUTP nucleotidohydrolase (EC 3.6.1.23, 3.6.1.9), no gene assigned.
- H2O + dUMP -> Phosphate + Deoxyuridine in the cytosol. 2'-Deoxyuridine 5'-monophosphate phosphohydrolase (EC 3.1.3.5), no gene assigned.
- H+ + ATP + dUMP <-> ADP + dUDP in the cytosol. ATP:dUMP phosphotransferase (EC 2.7.4.12, 2.7.4.13, 2.7.4.9), no gene assigned.
- UDP-N-acetylglucosamine + HMA -> UDP-3-O-(beta-hydroxymyristoyl)-N-acetylglucosamine + ACP in the cytosol. (R)-3-Hydroxytetradecanoly-[acyl-carrier-protein]:UDP-N-acetyl-glucosamine 3-O-(3-hydroxytetradecanoyl)transferase (EC 2.3.1.129), no gene assigned.
- kdo2-lipid iva + Dodecanoyl-ACP -> ACP + Lauroyl-KDO2-lipid IV(A) in the cytosol. Endotoxin Synthesis (lauroyl transferase) (EC 2.3.1.241), no gene assigned.
- Myristoyl-ACP + Lauroyl-KDO2-lipid IV(A) -> ACP + kdo2-lipid a in the cytosol. Endotoxin Synthesis (myristoyl transferase) (EC 2.3.1.-), no gene assigned.
- ADP-L-glycero-D-manno-heptose + kdo2-lipid a -> ADP + heptosyl-kdo2-lipidA in the cytosol. heptosyltransferase I (LPS core synthesis) (EC 2.4.-.-), no gene assigned.
- ADP-L-glycero-D-manno-heptose + heptosyl-kdo2-lipidA <-> ADP + heptosyl-heptosyl-kdo2-lipidA in the cytosol. heptosyltransferase II (LPS core synthesis) (EC 2.4.99.24), no gene assigned.
- ATP + heptosyl-heptosyl-kdo2-lipidA -> H+ + ADP + phospho-heptosyl-heptosyl-kdo2-lipidA in the cytosol. LPS heptose kinase I (LPS core synthesis), no gene assigned.
- ADP-L-glycero-D-manno-heptose + phospho-heptosyl-heptosyl-kdo2-lipidA <-> ADP + heptosyl-phospho-heptosyl-heptosyl-kdo2-lipidA in the cytosol. heptosyltransferase III (LPS core synthesis), no gene assigned.
- ATP + heptosyl-phospho-heptosyl-heptosyl-kdo2-lipidA -> H+ + ADP + phospho-heptosyl-phospho-heptosyl-heptosyl-kdo2-lipidA in the cytosol. LPS heptose kinase II (LPS core synthesis), no gene assigned.
- CMP-KDO + phospho-heptosyl-phospho-heptosyl-heptosyl-kdo2-lipidA -> H+ + CMP + kdo-phospho-heptosyl-phospho-heptosyl-heptosyl-kdo2-lipidA in the cytosol. 3-deoxy-D-manno-octulosonic acid transferase III (LPS core biosynthesis), no gene assigned.
- 4 H+ + kdo-phospho-heptosyl-phospho-heptosyl-heptosyl-kdo2-lipidA + dTDP-rhamnose -> dTDP + inner core oligosaccharide lipid A in the cytosol. rhamnosyltransferase I (LPS core biosynthesis), no gene assigned.
- UDP-glucose + inner core oligosaccharide lipid A -> 4 H+ + UDP + glucosyl-inner core oligosaccharide lipid A in the cytosol. glucosyltransferase I (LPS core synthesis), no gene assigned.
- UDP-glucose + glucosyl-inner core oligosaccharide lipid A <-> UDP + galactosyl-glucosyl-inner core oligosaccharide lipid A in the cytosol. galactosyltransferase I (LPS core synthesis), no gene assigned.
- UDP-glucose + galactosyl-glucosyl-inner core oligosaccharide lipid A <-> UDP + glucosyl-galactosyl-glucosyl-inner core oligosaccharide lipid A in the cytosol. glucosyltransferase II (LPS core synthesis), no gene assigned.
- UDP-glucose + glucosyl-galactosyl-glucosyl-inner core oligosaccharide lipid A <-> UDP + glucosyl-glucosyl-galactosyl-glucosyl-inner core oligosaccharide lipid A in the cytosol. glucosyltransferase III (LPS core synthesis), no gene assigned.
- ADP-L-glycero-D-manno-heptose + glucosyl-glucosyl-galactosyl-glucosyl-inner core oligosaccharide lipid A <-> ADP + core oligosaccharide lipid A in the cytosol. heptosyltransferase IV (LPS core synthesis), no gene assigned.
- 1,2-Diacyl-sn-glycerol dioctadecanoyl [extracellular space] <-> 1,2-Diacyl-sn-glycerol dioctadecanoyl [cytosol]. 1,2 diacylglycerol transport via flipping (periplasm to cytoplasm, n-C18:0), no gene assigned.
- ATP + 1,2-Diacyl-sn-glycerol dioctadecanoyl -> ADP + 1,2-dioctadecanoyl-sn-glycerol 3-phosphate in the cytosol. diacylglycerol kinase (n-C18:0) (EC 2.7.1.107), no gene assigned.
- CTP + 1,2-dioctadecanoyl-sn-glycerol 3-phosphate -> PPi + H+ + CDP-1,2-dioctadecanoylglycerol in the cytosol. CDP-diacylglycerol synthetase (n-C18:0) (EC 2.7.7.41), no gene assigned.
- Octadecenoyl-ACP + 1-octadec-11-enoyl-sn-glycerol 3-phosphate -> ACP + 1,2-dioctadec-11-enoyl-sn-glycerol 3-phosphate in the cytosol. 1-octadec-7-enoyl-sn-glycerol 3-phosphate O-acyltransferase (n-C18:1) (EC 2.3.1.51), no gene assigned.
- 2 H+ [cytosol] + Mg [extracellular space] <-> 2 H+ [extracellular space] + Mg [cytosol]. magnesium (Mg+2) transport in/out via proton antiport (periplasm), no gene assigned.
- 5 Isopentenyldiphosphate + Farnesyldiphosphate -> 5 PPi + 5 H+ + Farnesylfarnesylgeraniol in the cytosol. (2E,6E)-farnesyl-diphosphate:isopentenyl-diphosphate farnesyltranstransferase (adding 5 isopentenyl units) (EC 2.5.1.90), no gene assigned.
- H+ [extracellular space] + Nicotinamide ribonucleotide [extracellular space] <-> H+ [cytosol] + Nicotinamide ribonucleotide [cytosol]. Transport of nicotinamide mononucleotide, extracellular, no gene assigned.
- ATP + Nicotinamide ribonucleotide <-> PPi + NAD in the cytosol. ATP:nicotinamide-nucleotide adenylyltransferase (EC 2.7.7.18), no gene assigned.
- H2O + Nicotinamide ribonucleotide -> Phosphate + N-Ribosylnicotinamide in the cytosol. Nicotinamide ribonucleotide phosphohydrolase (EC 3.1.3.5), no gene assigned.
- H+ [extracellular space] + Glycerol [extracellular space] -> H+ [cytosol] + Glycerol [cytosol]. Glycerol transport via proton symport, no gene assigned.
- H+ [extracellular space] + GSH [extracellular space] <-> H+ [cytosol] + GSH [cytosol]. Glutathione transport via proton symport, no gene assigned.
- NAD + 2 GSH <-> H+ + NADH + Oxidized glutathione in the cytosol. glutathione:NAD+ oxidoreductase (EC 1.8.1.7), no gene assigned.
- Pyridoxal [extracellular space] <-> Pyridoxal [cytosol]. Pyridoxal transport, no gene assigned.
- ATP + Pyridoxal -> H+ + ADP + Pyridoxal phosphate in the cytosol. ATP:pyridoxal 5'-phosphotransferase (EC 2.7.1.35), no gene assigned.
- NADP + dTDP-rhamnose <-> H+ + NADPH + dTDP-4-oxo-6-deoxy-D-glucose in the cytosol. dTDP-6-deoxy-L-mannose:NADP+ 4-oxidoreductase (3,5-epimerizing) (EC 1.1.1.-), no gene assigned.
- H2O [cytosol] + ATP [cytosol] + Siroheme [extracellular space] -> Phosphate [cytosol] + H+ [cytosol] + ADP [cytosol] + Siroheme [cytosol]. Siroheme transport via ABC system, no gene assigned.
- H2O + NADP -> Phosphate + NAD in the cytosol. NADP+ 2'-phosphohydrolase (EC 3.1.3.2, 3.1.3.1), no gene assigned.
- H2O + IMP -> Phosphate + Inosine in the cytosol. Inosine 5'-monophosphate phosphohydrolase (EC 3.1.3.5), no gene assigned.
- H+ [extracellular space] + Inosine [extracellular space] <-> H+ [cytosol] + Inosine [cytosol]. INSt2r, no gene assigned.
- Phosphoenolpyruvate [cytosol] + D-Glucose [extracellular space] -> Pyruvate [cytosol] + D-glucose-6-phosphate [cytosol]. D-glucose transport via PEP:Pyr PTS, no gene assigned.
- H2O + 3-Hydroxyisobutyryl-CoA -> 2 H+ + CoA + (2R)-3-hydroxy-2-methylpropanoate in the cytosol. 3-Hydroxy-2-methylpropanoyl-CoA hydrolase (EC 3.1.2.4), no gene assigned.
- H2O + Acetyl-CoA + Oxaloacetate -> H+ + CoA + Citrate in the cytosol. acetyl-CoA:oxaloacetate C-acetyltransferase (thioester-hydrolysing) (EC 2.3.3.3, 2.3.3.16, 2.3.3.1), no gene assigned.
- ATP + dADP <-> ADP + dATP in the cytosol. ATP:dADP phosphotransferase (EC 2.7.4.6), no gene assigned.
- H2O + dGMP -> Phosphate + Deoxyguanosine in the cytosol. 2'-Deoxyguanosine 5'-monophosphate phosphohydrolase (EC 3.1.3.5), no gene assigned.
- H2O + dAMP -> Phosphate + Deoxyadenosine in the cytosol. 2'-Deoxyadenosine 5'-monophosphate phosphohydrolase (EC 3.1.3.5), no gene assigned.
- H2O + (R)-S-Lactoylglutathione -> H+ + GSH + D-Lactate in the cytosol. (R)-S-Lactoylglutathione hydrolase (EC 3.1.2.6), no gene assigned.
- NAD + 2-methyl-3-hydroxy-butyryl-CoA <-> H+ + NADH + 2-Methylacetoacetyl-CoA in the cytosol. (2S,3S)-3-hydroxy-2-methylbutanoyl-CoA:NAD+ oxidoreductase (EC 1.1.1.178), no gene assigned.
- NAD + 3-Hydroxy-2-methyl-butyryl-CoA <-> 2 H+ + NADH + 2-Methylacetoacetyl-CoA in the cytosol. 3-hydroxy-2-methylbutyryl-CoA-dehydrogenase (EC 1.1.1.178), no gene assigned.
- H+ [extracellular space] + D-Glucose [extracellular space] -> H+ [cytosol] + D-Glucose [cytosol]. D-glucose transport in via proton symport, no gene assigned.
- H2O [cytosol] + Gluconolactone [cytosol] -> GLCN [cytosol] + H+ [extracellular space]. gluconolactonase (EC 3.1.1.17), no gene assigned.
- H+ + NADH + Glycerone-phosphate -> NAD + Glycerol-3-phosphate in the cytosol. sn-Glycerol-3-phosphate:NAD+ 2-oxidoreductase (EC 1.1.1.94), no gene assigned.
- ADC -> H+ + Pyruvate + ABEE in the cytosol. 4-amino-4-deoxychorismate pyruvate-lyase (EC 4.1.3.38), no gene assigned.
- H2O + two linked disacharide pentapeptide murein units (uncrosslinked, middle of chain) <-> Ala-Ala + two linked disacharide pentapeptide and tripeptide murein units (uncrosslinked, middle of chain) in the cytosol. murein L,D-carboxypeptidase (murein5p5p) (periplasm) (EC 3.4.17.13), no gene assigned.
- ATP + CDP <-> ADP + CTP in the cytosol. ATP:CDP phosphotransferase (EC 2.7.4.6), no gene assigned.
- H2O + H+ + CTP -> NH3 + UTP in the cytosol. CTP aminohydrolase (EC 3.5.4.13), no gene assigned.
- ATP + UDP <-> ADP + UTP in the cytosol. ATP:UDP phosphotransferase (EC 2.7.4.6), no gene assigned.
- CTP + 2-O-(3’-hydroxy)geranyl-3-O-geranyl-sn-glycerol -> PPi + CDP-2-O-(3’-hydroxy)geranyl-3-O-geranyl-sn-glycerol in the cytosol. CDP-2-O-(3'-hydroxy)geranyl-3-O-geranyl-sn-glycerol synthase (EC 2.7.7.41), no gene assigned.
- H2O + XMP -> Phosphate + Xanthosine in the cytosol. Xanthosine 5'-phosphate phosphohydrolase (EC 3.1.3.5), no gene assigned.
- ATP + GDP <-> ADP + GTP in the cytosol. ATP:GDP phosphotransferase (EC 2.7.4.6), no gene assigned.
- H+ [extracellular space] + Nicotinamide [extracellular space] <-> H+ [cytosol] + Nicotinamide [cytosol]. rxn11334, no gene assigned.
- NADP + (R)-3-Hydroxyacyl-CoA <-> H+ + NADPH + 3-Oxoacyl-CoA in the cytosol. (3R)-3-Hydroxyacyl-CoA:NADP+ oxidoreductase (EC 1.1.1.36), no gene assigned.
- H2O + phosphoserine -> Phosphate + L-Serine in the cytosol. O-phospho-L-serine phosphohydrolase (EC 3.1.3.3), no gene assigned.
- NADP + PLCT <-> H+ + NADPH + Phenylpyruvate in the cytosol. Phenyllactate:NADP+ oxidoreductase (EC 1.1.1.110), no gene assigned.
- H2O + dTMP -> Phosphate + Thymidine in the cytosol. Thymidylate 5'-phosphohydrolase (EC 3.1.3.5), no gene assigned.
- NAD + 1-Aminopropan-2-ol <-> H+ + NADH + Aminoacetone in the cytosol. (R)-1-Aminopropan-2-ol:NAD+ oxidoreductase (EC 1.1.1.75), no gene assigned.
- H2O + O2 + Aminoacetone -> NH3 + 2-Oxopropanal + H2O2 in the cytosol. Aminoacetone:oxygen oxidoreductase(deaminating)(flavin-containing) (EC 1.4.3.4), no gene assigned.
- H+ + Undecaprenylphosphate + UDP-L-Ara4FN <-> UDP + Undecaprenyl phosphate alpha-L-Ara4FN in the cytosol. UDP-4-deoxy-4-formamido-L-arabinose:undecaprenyl-phosphate 4-deoxy-4-formamido-L-arabinosyltransferase (EC 2.4.2.53), no gene assigned.
- O2 + Decanoyl-CoA -> H2O2 + (2E)-Decenoyl-CoA in the cytosol. acyl-CoA oxidase (decanoyl-CoA), peroxisomal (EC 1.3.3.6), no gene assigned.
- 2 Cob(II)yrinate diamide + FMNH2 <-> 3 H+ + FMN + 2 Cob(I)yrinate diamide in the cytosol. cob(II)yrinic acid-a,c-diamide:FMN oxidoreductase (EC 2.5.1.17), no gene assigned.
- H+ + Isopentenyldiphosphate + Geranyldiphosphate -> PPi + (2Z,6E)-Farnesyl diphosphate in the cytosol. Z-farnesyl diphosphate synthase (EC 2.5.1.68), no gene assigned.
- N-5-phosphoribosyl-anthranilate <-> 1-(2-carboxyphenylamino)-1-deoxyribulose 5-phosphate in the cytosol. N-(5-Phospho-beta-D-ribosyl)anthranilate ketol-isomerase (EC 5.3.1.24), no gene assigned.
- ATP + 5-Fluorouridine -> ADP + 5-Fluorouridine monophosphate in the cytosol. ATP:5-fluorouridine 5'-phosphotransferase (EC 2.7.1.48, 2.7.1.213), no gene assigned.
- H+ + 4-Hydroxybenzoylformate -> CO2 + p-Hydroxybenzaldehyde in the cytosol. 4-Hydroxybenzoylformate carboxy-lyase (EC 4.1.1.7), no gene assigned.
- H+ [extracellular space] + Adenosine [extracellular space] <-> H+ [cytosol] + Adenosine [cytosol]. ADNt2r, no gene assigned.
- Na+ [extracellular space] + Cytidine [extracellular space] <-> Cytidine [cytosol] + Na+ [cytosol]. cytidine transport in via sodium symport, no gene assigned.
- dGTP + Cytidine -> H+ + CMP + dGDP in the cytosol. dGTP:cytidine 5'-phosphotransferase (EC 2.7.1.48, 2.7.1.213), no gene assigned.
- ATP + dGDP <-> ADP + dGTP in the cytosol. ATP:dGDP phosphotransferase (EC 2.7.4.6), no gene assigned.
- H2O + H+ + Cytidine -> NH3 + Uridine in the cytosol. Cytidine aminohydrolase (EC 3.5.4.5), no gene assigned.
- H+ [extracellular space] + 4-Hydroxybenzoate [periplasm] <-> H+ [cytosol] + 4-Hydroxybenzoate [cytosol]. transport of p-hydroxybenzoate [extraorganism-cytosol](secondary symport), no gene assigned.
- 2 Na+ [extracellular space] + L-Malate [extracellular space] <-> L-Malate [cytosol] + 2 Na+ [cytosol]. Na+/malate symporter, no gene assigned.
- H+ + NADPH + (2E)-Hexadecenoyl-[acp] <-> NADP + Palmitoyl-ACP in the cytosol. trans hexadecenoyl-[acp] reductase (NADPH, B-specific) (EC 1.3.1.10, 1.3.1.104, 1.3.1.39), no gene assigned.
- Palmitoyl-ACP + 1-hexadecanoyl-sn-glycerol 3-phosphate -> ACP + 1,2-dihexadecanoyl-sn-glycerol 3-phosphate in the cytosol. 1-hexadecanoyl-sn-glycerol 3-phosphate O-acyltransferase (n-C16:0) (EC 2.3.1.51), no gene assigned.
- 4-Methyl-5--2-phosphoethyl-thiazole + 4-Amino-2-methyl-5-diphosphomethylpyrimidine -> PPi + Thiamine phosphate in the cytosol. 2-methyl-4-amino-5-hydroxymethylpyrimidine-diphosphate:4-methyl-5-(2-phosphoethyl)-thiazole 2-methyl-4-aminopyridine-5-methenyltransferase (EC 2.5.1.3), no gene assigned.
- H+ + ATP + Thiamine phosphate -> TPP + ADP in the cytosol. ATP:thiamin-phosphate phosphotransferase (EC 2.7.4.16), no gene assigned.
- H2O + Thiamine phosphate -> Phosphate + Thiamin in the cytosol. thiamin monophosphate phosphohydrolase (EC 3.1.3.100), no gene assigned.
- ATP + 1,2-Diacyl-sn-glycerol ditetradecanoyl -> ADP + 1,2-ditetradecanoyl-sn-glycerol 3-phosphate in the cytosol. diacylglycerol kinase (n-C14:0) (EC 2.7.1.107), no gene assigned.
- Nicotinate ribonucleotide + 5-hydroxybenzimidazole -> H+ + Niacin + N1-(5-Phospho-alpha-D-ribosyl)-5-hydroxybenzimidazole in the cytosol. Nicotinate-nucleotide 5-hydroxybenzimidazole phosphoribosyltransferase (EC 2.4.2.21), no gene assigned.
- H+ [extracellular space] + L-Ascorbate [extracellular space] <-> H+ [cytosol] + L-Ascorbate [cytosol]. ascorbate transport in via proton symport, no gene assigned.
- H2O2 + L-Ascorbate -> 2 H2O + Dehydroascorbate in the cytosol. L-Ascorbate:hydrogen-peroxide oxidoreductase (EC 1.11.1.11), no gene assigned.
- H2O + Dehydroascorbate -> 2,3-Dioxo-L-gulonate in the cytosol. L-Dehydroascorbate lactonohydrolase (EC 3.1.1.17), no gene assigned.
- ATP + IDP <-> ADP + ITP in the cytosol. ATP:IDP phosphotransferase (EC 2.7.4.6), no gene assigned.
- H2O + 3-Hydroxypropanoyl-CoA -> 2 H+ + CoA + Hydracrylic acid in the cytosol. rxn02261 (EC 3.1.2.4), no gene assigned.
- H+ [extracellular space] + Xylose [extracellular space] <-> H+ [cytosol] + Xylose [cytosol]. D-xylose transport in via proton symport, no gene assigned.
- NAD + Choline -> H+ + NADH + Betaine aldehyde in the cytosol. choline dehydrogenase (EC 1.1.1.1), no gene assigned.
- H+ [extracellular space] + Xylitol [extracellular space] <-> H+ [cytosol] + Xylitol [cytosol]. Xylitol transport via proton symport, no gene assigned.
- H+ [extracellular space] + Nitrite [extracellular space] <-> H+ [cytosol] + Nitrite [cytosol]. nitrite transport in via proton symport, reversible, no gene assigned.
- Phosphate + 5'-Deoxyadenosine -> Adenine + 5-Deoxyribose-1-phosphate in the cytosol. 5-deoxyadenosine phosphorylase (EC 2.4.2.28), no gene assigned.
- 3 H2O + 7,8-Dihydroneopterin 3'-triphosphate -> 3 Phosphate + 2 H+ + Dihydroneopterin in the cytosol. 2-Amino-4-hydroxy-6-(erythro-1,2,3-trihydroxypropyl) dihydropteridine triphosphate phosphohydrolase (alkaline optimum) (EC 3.1.3.2, 3.1.3.1), no gene assigned.
- Dihydroneopterin -> Glycolaldehyde + 6-hydroxymethyl dihydropterin in the cytosol. 2-amino-4-hydroxy-6-(D-erythro-1,2,3-trihydroxypropyl)-7,8-dihydropteridine glycolaldehyde-lyase (EC 4.1.2.25), no gene assigned.
- H+ [extracellular space] + Sorbitol [extracellular space] <-> H+ [cytosol] + Sorbitol [cytosol]. D-sorbitol transport in via proton symport, no gene assigned.
- H+ + NADPH + 3-Oxohexanoyl-CoA <-> NADP + (R)-Hydroxyhexanoyl-CoA in the cytosol. (3R)-3-Hydroxyacyl-CoA:NADP+ oxidoreductase (EC 1.1.1.36), no gene assigned.
- H+ + Myristoyl-CoA + 1-tetradecanoyl-sn-glycerol 3-phosphate -> CoA + 1,2-ditetradecanoyl-sn-glycerol 3-phosphate in the cytosol. myristoyl-1-acylglycerol-3-phosphate O-acyltransferase (EC 2.3.1.51), no gene assigned.
- H+ + NADPH + Cobalt-precorrin 6 <-> NADP + Cobalt-precorrin 6B in the cytosol. precorrin-6A reductase (EC 1.3.1.54), no gene assigned.
- Riboflavin [extracellular space] <-> Riboflavin [cytosol]. Riboflavin permease, no gene assigned.
- H+ [extracellular space] + Neu5Ac [extracellular space] <-> H+ [cytosol] + Neu5Ac [cytosol]. N-acetylneuraminate proton symport, no gene assigned.
- H2O + CMP -> Phosphate + Cytidine in the cytosol. Cytidine-5'-monophosphate phosphohydrolase (EC 3.1.3.5), no gene assigned.
- H2O [cytosol] + ATP [cytosol] + Heme [extracellular space] -> Phosphate [cytosol] + H+ [cytosol] + ADP [cytosol] + Heme [cytosol]. Heme transport via ABC system, no gene assigned.
- H2O [cytosol] + ATP [cytosol] + Heme [cytosol] -> Phosphate [cytosol] + H+ [cytosol] + ADP [cytosol] + Heme [extracellular space]. heme-transporting ATPase (EC 3.6.3.41), no gene assigned.
- H2O [cytosol] + ATP [cytosol] + Zn2+ [extracellular space] -> Phosphate [cytosol] + H+ [cytosol] + ADP [cytosol] + Zn2+ [cytosol]. zinc transport via ABC system (EC 3.A.1.15.-, 7.2.2.s), encoded by GL538177_1_77 or GL538208_1_122 or GL538208_1_280 or GL538208_1_95.
- H2O [cytosol] + ATP [cytosol] + Zn2+ [cytosol] -> Phosphate [cytosol] + H+ [cytosol] + ADP [cytosol] + Zn2+ [extracellular space]. Zn2+-exporting ATPase (EC 3.6.3.5, 7.2.2.j), encoded by GL538177_1_77 or GL538208_1_122 or GL538208_1_280 or GL538208_1_95.
- Zn2+ [cytosol] + 2 H+ [extracellular space] <-> 2 H+ [cytosol] + Zn2+ [extracellular space]. zinc (Zn+2) transport out via proton antiport (periplasm), encoded by GL538191_1_18.
- H2O [cytosol] + ATP [cytosol] + L-Lysine [extracellular space] -> Phosphate [cytosol] + H+ [cytosol] + ADP [cytosol] + L-Lysine [cytosol]. ATP phosphohydrolase (polar-amino-acid-importing) (EC 3.6.3.21), encoded by GL538185_1_63 or GL538208_1_702.
- L-Lysine [cytosol] + H+ [extracellular space] -> H+ [cytosol] + L-Lysine [extracellular space]. L-lysine transport out via proton antiport reversible, encoded by GL538184_1_101 or GL538191_1_18 or GL538208_1_466.
- L-Lysine [extracellular space] + H+ [extracellular space] <-> H+ [cytosol] + L-Lysine [cytosol]. Lysine transporter, encoded by GL538184_1_101 or GL538191_1_18 or GL538208_1_466.
- H2O [cytosol] + ATP [cytosol] + L-Arginine [extracellular space] -> Phosphate [cytosol] + H+ [cytosol] + ADP [cytosol] + L-Arginine [cytosol]. ATP phosphohydrolase (polar-amino-acid-importing) (EC 3.6.3.21, 3.A.1.3.-), encoded by GL538185_1_63 or GL538208_1_702.
- L-Arginine [extracellular space] + H+ [extracellular space] <-> H+ [cytosol] + L-Arginine [cytosol]. Arginine symporter, encoded by GL538184_1_101 or GL538191_1_18 or GL538208_1_466.
- L-Arginine [cytosol] + H+ [extracellular space] -> H+ [cytosol] + L-Arginine [extracellular space]. L-arginine transport out via proton antiport (cytoplasm to periplasm), encoded by GL538184_1_101 or GL538191_1_18 or GL538208_1_466.
- H2O [cytosol] + ATP [cytosol] + L-Histidine [extracellular space] -> Phosphate [cytosol] + H+ [cytosol] + ADP [cytosol] + L-Histidine [cytosol]. ATP phosphohydrolase (polar-amino-acid-importing) (EC 3.6.3.21), encoded by GL538184_1_7 or GL538208_1_70.
- L-Histidine [extracellular space] + H+ [extracellular space] <-> H+ [cytosol] + L-Histidine [cytosol]. HISt2, encoded by GL538184_1_101 or GL538208_1_466.
- L-Histidine [cytosol] + H+ [extracellular space] -> H+ [cytosol] + L-Histidine [extracellular space]. L-histidine transport in via proton antiport (vacuolar), encoded by GL538184_1_101 or GL538208_1_466.
- H2O [cytosol] + ATP [cytosol] + Co2+ [extracellular space] -> Phosphate [cytosol] + H+ [cytosol] + ADP [cytosol] + Co2+ [cytosol]. Cobalt-ABC transport, encoded by GL538177_1_77 or GL538181_1_50 or GL538184_1_40 or GL538208_1_280 or GL538208_1_95.
- H2O [cytosol] + ATP [cytosol] + Co2+ [cytosol] -> Phosphate [cytosol] + H+ [cytosol] + ADP [cytosol] + Co2+ [extracellular space]. Cobalt (Co+2) ABC transporter (periplasm), encoded by GL538177_1_77 or GL538181_1_50 or GL538184_1_40 or GL538208_1_280 or GL538208_1_95.
- Co2+ [cytosol] + 2 H+ [extracellular space] <-> 2 H+ [cytosol] + Co2+ [extracellular space]. cobalt (Co+2) transport out via proton antiport (periplasm), encoded by GL538191_1_18.
- H2O [cytosol] + ATP [cytosol] + L-Threonine [extracellular space] -> Phosphate [cytosol] + H+ [cytosol] + ADP [cytosol] + L-Threonine [cytosol]. ATP phosphohydrolase (polar-amino-acid-importing) (EC 3.6.3.21), encoded by GL538185_1_63 or GL538208_1_702.
- L-Threonine [extracellular space] + H+ [extracellular space] <-> H+ [cytosol] + L-Threonine [cytosol]. THRt2, encoded by GL538184_1_101 or GL538208_1_466.
- L-Threonine [cytosol] + H+ [extracellular space] -> H+ [cytosol] + L-Threonine [extracellular space]. L-threonine efflux transport via proton antiport (periplasm), encoded by GL538184_1_101 or GL538208_1_466.
- L-Threonine [extracellular space] + Na+ [extracellular space] <-> L-Threonine [cytosol] + Na+ [cytosol]. L-threonine  via sodium symport (periplasm), encoded by GL538184_1_101 or GL538208_1_466.
- L-Threonine [cytosol] + H+ [extracellular space] <-> H+ [cytosol] + L-Threonine [periplasm]. transport of l-threonine [cytosol-extraorganism](secondary antiport), encoded by GL538184_1_101 or GL538208_1_466.
- L-Threonine -> Glycine + Acetaldehyde in the cytosol. L-threonine acetaldehyde-lyase (glycine-forming) (EC 4.1.2.48, 4.1.2.5), no gene assigned.
- Acetaldehyde [cytosol] <-> Acetaldehyde [extracellular space]. acetaldehyde transport via diffusion (extracellular to periplasm), no gene assigned.
- ATP + L-Threonine -> H+ + ADP + L-Threonine phosphate in the cytosol. threonine-phosphate synthase (EC 2.7.1.177), no gene assigned.
- H2O [cytosol] + ATP [cytosol] + Ni2+ [extracellular space] -> Phosphate [cytosol] + H+ [cytosol] + ADP [cytosol] + Ni2+ [cytosol]. nickel transport via ABC system (EC 3.6.3.24, 7.2.2.i), encoded by GL538177_1_77 or GL538181_1_50 or GL538184_1_40 or GL538208_1_280 or GL538208_1_95.
- H2O [cytosol] + ATP [cytosol] + Ni2+ [cytosol] -> Phosphate [cytosol] + H+ [cytosol] + ADP [cytosol] + Ni2+ [extracellular space]. Nickle (Ni+2) ABC transporter (periplasm), encoded by GL538177_1_77 or GL538181_1_50 or GL538184_1_40 or GL538208_1_280 or GL538208_1_95.
- Ni2+ [cytosol] + 2 H+ [extracellular space] <-> 2 H+ [cytosol] + Ni2+ [extracellular space]. nickle (Ni+2) transport out via proton antiport (periplasm), encoded by GL538191_1_18.
- H2O [cytosol] + ATP [cytosol] + L-Methionine [extracellular space] -> Phosphate [cytosol] + H+ [cytosol] + ADP [cytosol] + L-Methionine [cytosol]. nonpolar-amino-acid-transporting ATPase (EC 3.6.3.22), encoded by GL538208_1_632 or GL538208_1_70.
- L-Methionine [cytosol] + H+ [extracellular space] -> H+ [cytosol] + L-Methionine [extracellular space]. L-methionine transport out via proton antiport, encoded by GL538191_1_18 or GL538208_1_69.
- H+ [extracellular space] + L-Methionine [extracellular space] <-> H+ [cytosol] + L-Methionine [cytosol]. L-methionine reversible transport via proton symport, encoded by GL538191_1_18 or GL538208_1_69.
- H2O [cytosol] + ATP [cytosol] + L-Cysteine [extracellular space] -> Phosphate [cytosol] + H+ [cytosol] + ADP [cytosol] + L-Cysteine [cytosol]. ATP phosphohydrolase (polar-amino-acid-importing) (EC 3.6.3.21), encoded by GL538185_1_63 or GL538208_1_702.
- H2O [cytosol] + ATP [cytosol] + L-Cysteine [cytosol] -> Phosphate [cytosol] + H+ [cytosol] + ADP [cytosol] + L-Cysteine [extracellular space]. L-cysteine export via ABC system (cytoplasm to periplasm), encoded by GL538185_1_63 or GL538208_1_702.
- H+ [extracellular space] + L-Cysteine [extracellular space] <-> H+ [cytosol] + L-Cysteine [cytosol]. L-cysteine reversible transport via proton symport, encoded by GL538184_1_101 or GL538208_1_466 or GL538208_1_479.
- Na+ [extracellular space] + L-Leucine [extracellular space] <-> L-Leucine [cytosol] + Na+ [cytosol]. L-leucine transport in via sodium symport, encoded by GL538191_1_18 or GL538208_1_435.
- H+ [extracellular space] + L-Leucine [extracellular space] <-> H+ [cytosol] + L-Leucine [cytosol]. Branched chain amino acid:H+ symporter (Leucine), encoded by GL538191_1_18 or GL538208_1_435.
- L-Leucine [cytosol] + H+ [extracellular space] -> H+ [cytosol] + L-Leucine [extracellular space]. L-leucine transport in via proton antiport (vacuolar), encoded by GL538191_1_18 or GL538208_1_435.
- Na+ [extracellular space] + L-Isoleucine [extracellular space] <-> L-Isoleucine [cytosol] + Na+ [cytosol]. L-isoleucine transport in via sodium symport, encoded by GL538191_1_18 or GL538208_1_434 or GL538208_1_435.
- H+ [extracellular space] + L-Isoleucine [extracellular space] <-> H+ [cytosol] + L-Isoleucine [cytosol]. Branched chain amino acid:H+ symporter (Isoleucine), encoded by GL538191_1_18 or GL538208_1_434 or GL538208_1_435.
- L-Isoleucine [cytosol] + H+ [extracellular space] -> H+ [cytosol] + L-Isoleucine [extracellular space]. L-isoleucine transport in via proton antiport (vacuolar), encoded by GL538191_1_18 or GL538208_1_434 or GL538208_1_435.
- H+ [extracellular space] + L-Asparagine [extracellular space] <-> H+ [cytosol] + L-Asparagine [cytosol]. L-asparagine transport in via proton symport, encoded by GL538184_1_101 or GL538185_1_30 or GL538191_1_18 or GL538208_1_41 or GL538208_1_466.
- L-Asparagine [cytosol] + H+ [extracellular space] -> H+ [cytosol] + L-Asparagine [extracellular space]. L-asparagine transport in via proton antiport (vacuolar), encoded by GL538184_1_101 or GL538185_1_30 or GL538191_1_18 or GL538208_1_41 or GL538208_1_466.
- H2O [cytosol] + ATP [cytosol] + L-Asparagine [extracellular space] -> Phosphate [cytosol] + H+ [cytosol] + ADP [cytosol] + L-Asparagine [cytosol]. L-asparagine transport via ABC system (periplasm) (EC 3.6.3.21), encoded by GL538185_1_63 or GL538208_1_702.
- H2O [cytosol] + ATP [cytosol] + Ca2+ [cytosol] -> Phosphate [cytosol] + H+ [cytosol] + ADP [cytosol] + Ca2+ [extracellular space]. calcium efflux  via ABC system (EC 3.6.3.-, 3.6.3.8, 7.2.2.h), encoded by GL538208_1_280.
- H2O [cytosol] + ATP [cytosol] + Ca2+ [extracellular space] -> Phosphate [cytosol] + H+ [cytosol] + ADP [cytosol] + Ca2+ [cytosol]. calcium transport via ABC system (EC 3.6.3.-), encoded by GL538208_1_280.
- H2O [cytosol] + ATP [cytosol] + Cd2+ [cytosol] -> Phosphate [cytosol] + H+ [cytosol] + ADP [cytosol] + Cd2+ [extracellular space]. Cadmium-translocating P-type ATPase (EC 3.6.3.3, 3.6.3.46, 3.A.3.-.-), encoded by GL538177_1_77 or GL538208_1_280 or GL538208_1_95.
- H+ [extracellular space] + Cd2+ [cytosol] <-> H+ [cytosol] + Cd2+ [extracellular space]. cadmium (Cd+2) transport out via proton antiport (periplasm), no gene assigned.
- H2O [cytosol] + ATP [cytosol] + Cd2+ [extracellular space] -> Phosphate [cytosol] + H+ [cytosol] + ADP [cytosol] + Cd2+ [cytosol]. cadmium transport in via ABC system, encoded by GL538177_1_77 or GL538208_1_280 or GL538208_1_95.
- H2O [cytosol] + ATP [cytosol] + Cu2+ [cytosol] -> Phosphate [cytosol] + H+ [cytosol] + ADP [cytosol] + Cu2+ [extracellular space]. Copper-transporting ATPase (EC 3.6.3.-, 3.6.3.4, 3.A.3.-.-), encoded by GL538177_1_77 or GL538208_1_280 or GL538208_1_95.
- H+ [extracellular space] + Cu2+ [cytosol] <-> H+ [cytosol] + Cu2+ [extracellular space]. copper transport out via proton antiport, encoded by GL538191_1_18.
- H2O [cytosol] + ATP [cytosol] + Cu2+ [extracellular space] -> Phosphate [cytosol] + H+ [cytosol] + ADP [cytosol] + Cu2+ [cytosol]. Copper transport via ABC system, encoded by GL538177_1_77 or GL538208_1_280 or GL538208_1_95.
- H+ [extracellular space] + Formate [extracellular space] <-> H+ [cytosol] + Formate [cytosol]. formate transport in via proton symport, encoded by GL538184_1_126.
- Formate [cytosol] + H+ [extracellular space] -> H+ [cytosol] + Formate [extracellular space]. formate transport out via proton antiport, encoded by GL538184_1_126.
- Formate [cytosol] + H+ [extracellular space] + Oxalate [extracellular space] <-> H+ [cytosol] + Oxalate [cytosol] + Formate [extracellular space]. oxalate formate antiporter, encoded by GL538184_1_126.
- H+ [extracellular space] + Spermidine [extracellular space] -> H+ [cytosol] + Spermidine [cytosol]. Transport of spermidine, extracellular, no gene assigned.
- Spermidine [cytosol] + H+ [extracellular space] -> H+ [cytosol] + Spermidine [extracellular space]. spermidine transport in via proton antiport, no gene assigned.
- H2O [cytosol] + ATP [cytosol] + D-Ribose [extracellular space] -> Phosphate [cytosol] + H+ [cytosol] + ADP [cytosol] + D-Ribose [cytosol]. monosaccharide-transporting ATPase (EC 3.6.3.17), no gene assigned.
- H2O [cytosol] + ATP [cytosol] + D-Ribose [cytosol] -> Phosphate [cytosol] + H+ [cytosol] + ADP [cytosol] + D-Ribose [extracellular space]. D-ribose transport out via ABC system (EC 3.A.1.2.-), no gene assigned.